# Metabolic pathways - Salmonella enterica subsp. enterica serovar Typhimurium D23580 (part 3 of 9)
KEGG pathway sev01100
Organism: Salmonella enterica subsp. enterica serovar Typhimurium D23580 (Prokaryotes > Bacteria > Enterobacteria > Salmonella)
Genes are placed on KEGG's reference pathway by orthology. The organism may not use every step.
Only part of this genome's gene assignments is listed here.

[Deoxyribonucleotide biosynthesis, ADP/GDP/CDP/UDP => dATP/dGTP/dCTP/dUTP (module M00053, complete in this genome)]
(1) ADP <=> dADP. dADP + Thioredoxin disulfide + H2O <=> Thioredoxin + ADP (R02017, EC 1.17.4.1). Catalysed by ribonucleoside-diphosphate reductase alpha chain: STMMW_23011, STMMW_27741; ribonucleoside-diphosphate reductase beta chain: STMMW_23021, STMMW_27751.
(2) dADP <=> dATP. ATP + dADP <=> ADP + dATP (R01137, EC 2.7.4.6). Catalysed by nucleoside-diphosphate kinase: STMMW_25431.
(3) New starting compound: GDP <=> dGDP. dGDP + Thioredoxin disulfide + H2O <=> GDP + Thioredoxin (R02019, EC 1.17.4.1). Catalysed by ribonucleoside-diphosphate reductase alpha chain: STMMW_23011, STMMW_27741; ribonucleoside-diphosphate reductase beta chain: STMMW_23021, STMMW_27751.
(4) dGDP <=> dGTP. ATP + dGDP <=> ADP + dGTP (R01857, EC 2.7.4.6). Catalysed by nucleoside-diphosphate kinase: STMMW_25431.
(5) New starting compound: CDP <=> dCDP. dCDP + Thioredoxin disulfide + H2O <=> Thioredoxin + CDP (R02024, EC 1.17.4.1). Catalysed by ribonucleoside-diphosphate reductase alpha chain: STMMW_23011, STMMW_27741; ribonucleoside-diphosphate reductase beta chain: STMMW_23021, STMMW_27751.
(6) dCDP <=> dCTP. ATP + dCDP <=> ADP + dCTP (R02326, EC 2.7.4.6). Catalysed by nucleoside-diphosphate kinase: STMMW_25431.
(7) New starting compound: UDP <=> dUDP. dUDP + Thioredoxin disulfide + H2O <=> Thioredoxin + UDP (R02018, EC 1.17.4.1). Catalysed by ribonucleoside-diphosphate reductase alpha chain: STMMW_23011, STMMW_27741; ribonucleoside-diphosphate reductase beta chain: STMMW_23021, STMMW_27751.
(8) dUDP <=> dUTP. ATP + dUDP <=> ADP + dUTP (R02331, EC 2.7.4.6). Catalysed by nucleoside-diphosphate kinase: STMMW_25431.

[Gluconeogenesis, oxaloacetate => fructose-6P (module M00003, complete in this genome)]
(1) Oxaloacetate <=> Phosphoenolpyruvate. ATP + Oxaloacetate <=> ADP + Phosphoenolpyruvate + CO2 (R00341, EC 4.1.1.49). Catalysed by phosphoenolpyruvate carboxykinase (ATP): STMMW_34901.
(2) Phosphoenolpyruvate <=> 2-Phospho-D-glycerate. Reaction R00658 (STMMW_29151), as in step 9 of module M00001.
(3) 2-Phospho-D-glycerate <=> 3-Phospho-D-glycerate. Reaction R01518 (STMMW_08241, STMMW_36921, STMMW_45281), as in step 8 of module M00001.
(4) 3-Phospho-D-glycerate <=> 3-Phospho-D-glyceroyl phosphate. Reaction R01512 (STMMW_30301), as in step 7 of module M00001.
(5) 3-Phospho-D-glyceroyl phosphate <=> D-Glyceraldehyde 3-phosphate. Reaction R01061 (STMMW_12971), as in step 6 of module M00001.
(6) D-Glyceraldehyde 3-phosphate <=> Glycerone phosphate. Reaction R01015 (STMMW_40461), as in step 5 of module M00001.
(7) Glycerone phosphate + D-Glyceraldehyde 3-phosphate <=> D-Fructose 1,6-bisphosphate. Reaction R01068 (STMMW_30291, STMMW_21721), as in step 4 of module M00001.
(8) D-Fructose 1,6-bisphosphate <=> D-Fructose 6-phosphate. D-Fructose 1,6-bisphosphate + H2O <=> D-Fructose 6-phosphate + Orthophosphate (R00762, EC 3.1.3.11). Catalysed by fructose-1,6-bisphosphatase II: STMMW_40501; fructose-1,6-bisphosphatase I: STMMW_43591.

[Ubiquinone biosynthesis, prokaryotes, chorismate (+ polyprenyl-PP) => ubiquinol (module M00117, complete in this genome)]
(1) Chorismate <=> 4-Hydroxybenzoate. 4-Hydroxybenzoate + Pyruvate <=> Chorismate (R01302, EC 4.1.3.40). Catalysed by chorismate lyase: STMMW_41831.
(2) 4-Hydroxybenzoate + all-trans-Polyprenyl diphosphate <=> 4-Hydroxy-3-polyprenylbenzoate. all-trans-Polyprenyl diphosphate + 4-Hydroxybenzoate <=> 4-Hydroxy-3-polyprenylbenzoate + Diphosphate (R05000, EC 2.5.1.39). Catalysed by 4-hydroxybenzoate polyprenyltransferase: STMMW_41841.
(3) 4-Hydroxy-3-polyprenylbenzoate <=> 2-Polyprenylphenol. 2-Polyprenylphenol + CO2 <=> 4-Hydroxy-3-polyprenylbenzoate (R04985, EC 4.1.1.98). Catalysed by 4-hydroxy-3-polyprenylbenzoate decarboxylase: STMMW_39491; flavin prenyltransferase: STMMW_23781, STMMW_28841.
(4) 2-Polyprenylphenol <=> 2-Polyprenyl-6-hydroxyphenol. 2-Polyprenylphenol + NADPH + H+ + Oxygen <=> 2-Polyprenyl-6-hydroxyphenol + NADP+ + H2O (R08768, EC 1.14.13.240). Catalysed by 2-polyprenylphenol 6-hydroxylase: STMMW_30161.
(5) 2-Polyprenyl-6-hydroxyphenol <=> 2-Polyprenyl-6-methoxyphenol. 2-Polyprenyl-6-hydroxyphenol + S-Adenosyl-L-methionine <=> 2-Polyprenyl-6-methoxyphenol + S-Adenosyl-L-homocysteine (R08769, EC 2.1.1.222). Catalysed by 2-polyprenyl-6-hydroxyphenyl methylase / 3-demethylubiquinone-9 3-methyltransferase: STMMW_23001.
(6) 2-Polyprenyl-6-methoxyphenol <=> 2-Methoxy-6-all-trans-polyprenyl-1,4-benzoquinol. Reaction R12658.
(7) 2-Methoxy-6-all-trans-polyprenyl-1,4-benzoquinol <=> 5-Methoxy-2-methyl-3-(all-trans-polyprenyl)benzene-1,4-diol. S-Adenosyl-L-methionine + 2-Methoxy-6-all-trans-polyprenyl-1,4-benzoquinol <=> S-Adenosyl-L-homocysteine + 5-Methoxy-2-methyl-3-(all-trans-polyprenyl)benzene-1,4-diol (R09737, EC 2.1.1.201). Catalysed by demethylmenaquinone methyltransferase / 2-methoxy-6-polyprenyl-1,4-benzoquinol methylase: STMMW_39411.
(8) 5-Methoxy-2-methyl-3-(all-trans-polyprenyl)benzene-1,4-diol <=> 3-Demethylubiquinol. 5-Methoxy-2-methyl-3-(all-trans-polyprenyl)benzene-1,4-diol + Reduced acceptor + Oxygen <=> 3-Demethylubiquinol + Acceptor + H2O (R12067, EC 1.14.99.60). Catalysed by 3-demethoxyubiquinol 3-hydroxylase: STMMW_07361.
(9) 3-Demethylubiquinol <=> Ubiquinol. S-Adenosyl-L-methionine + 3-Demethylubiquinol <=> S-Adenosyl-L-homocysteine + Ubiquinol (R12657, EC 2.1.1.64). Catalysed by 2-polyprenyl-6-hydroxyphenyl methylase / 3-demethylubiquinone-9 3-methyltransferase: STMMW_23001.

[Siroheme biosynthesis, glutamyl-tRNA => siroheme (module M00846, complete in this genome)]
(1) L-Glutamyl-tRNA(Glu) <=> (S)-4-Amino-5-oxopentanoate. Reaction R04109 (STMMW_17691), as in step 2 of module M00121.
(2) (S)-4-Amino-5-oxopentanoate <=> 5-Aminolevulinate. Reaction R02272 (STMMW_02081), as in step 3 of module M00121.
(3) 5-Aminolevulinate <=> Porphobilinogen. Reaction R00036 (STMMW_04421), as in step 4 of module M00121.
(4) Porphobilinogen <=> Hydroxymethylbilane. Reaction R00084 (STMMW_39091), as in step 5 of module M00121.
(5) Hydroxymethylbilane <=> Uroporphyrinogen III. Reaction R03165 (STMMW_39081), as in step 6 of module M00121.
(6) Uroporphyrinogen III <=> Precorrin 2. 2 S-Adenosyl-L-methionine + Uroporphyrinogen III <=> 2 S-Adenosyl-L-homocysteine + Precorrin 2 (R03194, EC 2.1.1.107). Catalysed by uroporphyrin-III C-methyltransferase / precorrin-2 dehydrogenase / sirohydrochlorin ferrochelatase: STMMW_34681; uroporphyrin-III C-methyltransferase: STMMW_39071.
(7) Precorrin 2 <=> Sirohydrochlorin. Precorrin 2 + NAD+ <=> Sirohydrochlorin + NADH + H+ (R03947, EC 1.3.1.76). Catalysed by uroporphyrin-III C-methyltransferase / precorrin-2 dehydrogenase / sirohydrochlorin ferrochelatase: STMMW_34681.
(8) Sirohydrochlorin <=> Siroheme. Siroheme + 2 H+ <=> Fe2+ + Sirohydrochlorin (R02864, EC 4.99.1.4). Catalysed by uroporphyrin-III C-methyltransferase / precorrin-2 dehydrogenase / sirohydrochlorin ferrochelatase: STMMW_34681.

[PreQ1 biosynthesis, GTP => 7-Aminomethyl-7-deazaguanine (module M00988, complete in this genome)]
(1) GTP <=> Formamidopyrimidine nucleoside triphosphate. Reaction R00428 (STMMW_22251), as in step 1 of module M00126.
(2) Formamidopyrimidine nucleoside triphosphate <=> 2,5-Diaminopyrimidine nucleoside triphosphate. Reaction R05046 (STMMW_22251), as in step 2 of module M00126.
(3) 2,5-Diaminopyrimidine nucleoside triphosphate <=> 2,5-Diamino-6-(5'-triphosphoryl-3',4'-trihydroxy-2'-oxopentyl)-amino-4-oxopyrimidine. Reaction R05048 (STMMW_22251), as in step 3 of module M00126.
(4) 2,5-Diamino-6-(5'-triphosphoryl-3',4'-trihydroxy-2'-oxopentyl)-amino-4-oxopyrimidine <=> 7,8-Dihydroneopterin 3'-triphosphate. Reaction R04639 (STMMW_22251), as in step 4 of module M00126.
(5) 7,8-Dihydroneopterin 3'-triphosphate <=> 6-Carboxy-5,6,7,8-tetrahydropterin. 7,8-Dihydroneopterin 3'-triphosphate + H2O <=> 6-Carboxy-5,6,7,8-tetrahydropterin + Acetaldehyde + Triphosphate (R09959, EC 4.1.2.50). Catalysed by 6-pyruvoyltetrahydropterin/6-carboxytetrahydropterin synthase: STMMW_29121.
(6) 6-Carboxy-5,6,7,8-tetrahydropterin <=> 7-Carboxy-7-carbaguanine. 6-Carboxy-5,6,7,8-tetrahydropterin <=> 7-Carboxy-7-carbaguanine + Ammonia (R10002, EC 4.3.99.3). Catalysed by 7-carboxy-7-deazaguanine synthase: STMMW_29141.
(7) 7-Carboxy-7-carbaguanine <=> 7-Cyano-7-carbaguanine. 2 ATP + Ammonia + 7-Carboxy-7-carbaguanine <=> 2 AMP + 2 Diphosphate + 7-Cyano-7-carbaguanine (R09978, EC 6.3.4.20). Catalysed by 7-cyano-7-deazaguanine synthase: STMMW_05261.
(8) 7-Cyano-7-carbaguanine <=> 7-Aminomethyl-7-carbaguanine. 7-Aminomethyl-7-carbaguanine + 2 NADP+ <=> 7-Cyano-7-carbaguanine + 2 NADPH + 2 H+ (R07605, EC 1.7.1.13). Catalysed by 7-cyano-7-deazaguanine reductase: STMMW_29311.

[Shikimate pathway, phosphoenolpyruvate + erythrose-4P => chorismate (module M00022, complete in this genome)]
(1) Phosphoenolpyruvate + D-Erythrose 4-phosphate <=> 2-Dehydro-3-deoxy-D-arabino-heptonate 7-phosphate. Phosphoenolpyruvate + D-Erythrose 4-phosphate + H2O <=> 2-Dehydro-3-deoxy-D-arabino-heptonate 7-phosphate + Orthophosphate (R01826, EC 2.5.1.54). Catalysed by 3-deoxy-7-phosphoheptulonate synthase: STMMW_08121, STMMW_13541, STMMW_26841.
(2) 2-Dehydro-3-deoxy-D-arabino-heptonate 7-phosphate <=> 3-Dehydroquinate. 2-Dehydro-3-deoxy-D-arabino-heptonate 7-phosphate <=> 3-Dehydroquinate + Orthophosphate (R03083, EC 4.2.3.4). Catalysed by 3-dehydroquinate synthase: STMMW_34761.
(3) 3-Dehydroquinate <=> 3-Dehydroshikimate. 3-Dehydroquinate <=> 3-Dehydroshikimate + H2O (R03084, EC 4.2.1.10). Catalysed by 3-dehydroquinate dehydratase I: STMMW_13651.
(4) 3-Dehydroshikimate <=> Shikimate. Shikimate + NADP+ <=> 3-Dehydroshikimate + NADPH + H+ (R02413, EC 1.1.1.25, 1.1.1.282). Catalysed by shikimate dehydrogenase: STMMW_33941; quinate/shikimate dehydrogenase: STMMW_13661.
(5) Shikimate <=> Shikimate 3-phosphate. ATP + Shikimate <=> ADP + Shikimate 3-phosphate (R02412, EC 2.7.1.71). Catalysed by shikimate kinase: STMMW_04581, STMMW_34771.
(6) Shikimate 3-phosphate <=> 5-O-(1-Carboxyvinyl)-3-phosphoshikimate. Phosphoenolpyruvate + Shikimate 3-phosphate <=> Orthophosphate + 5-O-(1-Carboxyvinyl)-3-phosphoshikimate (R03460, EC 2.5.1.19). Catalysed by 3-phosphoshikimate 1-carboxyvinyltransferase: STMMW_09891.
(7) 5-O-(1-Carboxyvinyl)-3-phosphoshikimate <=> Chorismate. 5-O-(1-Carboxyvinyl)-3-phosphoshikimate <=> Chorismate + Orthophosphate (R01714, EC 4.2.3.5). Catalysed by chorismate synthase: STMMW_24061.

[Citrate cycle, first carbon oxidation, oxaloacetate => 2-oxoglutarate (module M00010, complete in this genome)]
(1) Oxaloacetate + Acetyl-CoA <=> Citrate. Citrate + CoA <=> Acetyl-CoA + H2O + Oxaloacetate (R00351, EC 2.3.3.1, 2.3.3.5). Catalysed by citrate synthase: STMMW_07871; 2-methylcitrate synthase: STMMW_04391.
(2) Citrate <=> Isocitrate. Citrate <=> cis-Aconitate + H2O (R01325, EC 4.2.1.3). Catalysed by aconitate hydratase: STMMW_17071; aconitate hydratase 2 / 2-methylisocitrate dehydratase: STMMW_01641. Then: Isocitrate <=> cis-Aconitate + H2O (R01900, EC 4.2.1.3). Catalysed by aconitate hydratase: STMMW_17071; aconitate hydratase 2 / 2-methylisocitrate dehydratase: STMMW_01641. Alternatively: Citrate <=> Isocitrate (R01324, EC 4.2.1.3). Catalysed by aconitate hydratase: STMMW_17071; aconitate hydratase 2 / 2-methylisocitrate dehydratase: STMMW_01641.
(3) Isocitrate <=> 2-Oxoglutarate. Isocitrate + NADP+ <=> Oxalosuccinate + NADPH + H+ (R01899, EC 1.1.1.42). Catalysed by isocitrate dehydrogenase: STMMW_12481. Then: Oxalosuccinate <=> 2-Oxoglutarate + CO2 (R00268, EC 1.1.1.42). Catalysed by isocitrate dehydrogenase: STMMW_12481. Alternatively: Isocitrate + NADP+ <=> 2-Oxoglutarate + CO2 + NADPH + H+ (R00267, EC 1.1.1.42). Catalysed by isocitrate dehydrogenase: STMMW_12481.

[Pyridoxal phosphate biosynthesis, erythrose-4P => pyridoxal-P (module M00124, complete in this genome)]
(1) D-Erythrose 4-phosphate <=> 4-Phospho-D-erythronate. D-Erythrose 4-phosphate + NAD+ + H2O <=> 4-Phospho-D-erythronate + NADH + H+ (R01825, EC 1.2.1.72). Catalysed by D-erythrose 4-phosphate dehydrogenase: STMMW_30311.
(2) 4-Phospho-D-erythronate <=> 2-Oxo-3-hydroxy-4-phosphobutanoate. 4-Phospho-D-erythronate + NAD+ <=> 2-Oxo-3-hydroxy-4-phosphobutanoate + NADH + H+ (R04210, EC 1.1.1.290). Catalysed by erythronate-4-phosphate dehydrogenase: STMMW_23921.
(3) 2-Oxo-3-hydroxy-4-phosphobutanoate <=> O-Phospho-4-hydroxy-L-threonine. O-Phospho-4-hydroxy-L-threonine + 2-Oxoglutarate <=> 2-Oxo-3-hydroxy-4-phosphobutanoate + L-Glutamate (R05085, EC 2.6.1.52). Catalysed by phosphoserine aminotransferase: STMMW_09881.
(4) O-Phospho-4-hydroxy-L-threonine <=> 2-Amino-3-oxo-4-phosphonooxybutyrate. O-Phospho-4-hydroxy-L-threonine + NAD+ <=> 2-Amino-3-oxo-4-phosphonooxybutyrate + NADH + H+ (R05681, EC 1.1.1.262). Catalysed by 4-hydroxythreonine-4-phosphate dehydrogenase: STMMW_00961.
(5) 2-Amino-3-oxo-4-phosphonooxybutyrate <=> 3-Amino-2-oxopropyl phosphate. 2-Amino-3-oxo-4-phosphonooxybutyrate <=> 3-Amino-2-oxopropyl phosphate + CO2 (R07406, EC 1.1.1.262). Catalysed by 4-hydroxythreonine-4-phosphate dehydrogenase: STMMW_00961.
(6) 3-Amino-2-oxopropyl phosphate <=> Pyridoxine phosphate. 3-Amino-2-oxopropyl phosphate + 1-Deoxy-D-xylulose 5-phosphate <=> Pyridoxine phosphate + Orthophosphate + 2 H2O (R05838, EC 2.6.99.2). Catalysed by pyridoxine 5-phosphate synthase: STMMW_25941.
(7) Pyridoxine phosphate <=> Pyridoxal phosphate. Pyridoxine phosphate + Oxygen <=> Hydrogen peroxide + Pyridoxal phosphate (R00278, EC 1.4.3.5). Catalysed by pyridoxamine 5'-phosphate oxidase: STMMW_14511.

[Lysine degradation, bacteria, L-lysine => succinate (module M00956, complete in this genome)]
(1) L-Lysine <=> Cadaverine. L-Lysine <=> Cadaverine + CO2 (R00462, EC 4.1.1.18). Catalysed by lysine decarboxylase: STMMW_02401, STMMW_25761.
(2) Cadaverine <=> 5-Aminopentanal. Cadaverine + 2-Oxoglutarate <=> 5-Aminopentanal + L-Glutamate (R12214, EC 2.6.1.82). Catalysed by putrescine aminotransferase: STMMW_32191.
(3) 5-Aminopentanal <=> 5-Aminopentanoate. 5-Aminopentanal + NAD+ + H2O <=> 5-Aminopentanoate + NADH + H+ (R12215, EC 1.2.1.19). Catalysed by aminobutyraldehyde dehydrogenase: STMMW_15921.
(4) 5-Aminopentanoate <=> 5-Oxopentanoate. 5-Aminopentanoate + 2-Oxoglutarate <=> 5-Oxopentanoate + L-Glutamate (R02274, EC 2.6.1.48). Catalysed by 4-aminobutyrate aminotransferase / (S)-3-amino-2-methylpropionate transaminase / 5-aminovalerate transaminase: STMMW_27591.
(5) 5-Oxopentanoate <=> Glutarate. 5-Oxopentanoate + NAD+ + H2O <=> Glutarate + NADH + H+ (R02401, EC 1.2.1.20). Catalysed by succinate-semialdehyde dehydrogenase / glutarate-semialdehyde dehydrogenase: STMMW_27581, STMMW_44661.
(6) Glutarate + 2-Oxoglutarate <=> (S)-2-Hydroxyglutarate + Succinate. Glutarate + 2-Oxoglutarate + Oxygen <=> (S)-2-Hydroxyglutarate + Succinate + CO2 (R12216, EC 1.14.11.64). Catalysed by glutarate dioxygenase: STMMW_27561.
(7) (S)-2-Hydroxyglutarate <=> 2-Oxoglutarate. (S)-2-Hydroxyglutarate + Quinone <=> 2-Oxoglutarate + Hydroquinone (R12217, EC 1.1.5.13). Catalysed by (S)-2-hydroxyglutarate dehydrogenase: STMMW_27571.

[UDP-MurNAc biosynthesis, Fru-6P => UDP-MurNAc (module M00995, complete in this genome)]
(1) D-Fructose 6-phosphate <=> D-Glucosamine 6-phosphate. L-Glutamine + D-Fructose 6-phosphate <=> L-Glutamate + D-Glucosamine 6-phosphate (R00768, EC 2.6.1.16). Catalysed by glutamine---fructose-6-phosphate transaminase (isomerizing): STMMW_38461.
(2) D-Glucosamine 6-phosphate <=> alpha-D-Glucosamine 1-phosphate. alpha-D-Glucosamine 1-phosphate <=> D-Glucosamine 6-phosphate (R02060, EC 5.4.2.10). Catalysed by phosphoglucosamine mutase: STMMW_32921.
(3) alpha-D-Glucosamine 1-phosphate <=> N-Acetyl-alpha-D-glucosamine 1-phosphate. Acetyl-CoA + alpha-D-Glucosamine 1-phosphate <=> CoA + N-Acetyl-alpha-D-glucosamine 1-phosphate (R05332, EC 2.3.1.157). Catalysed by bifunctional UDP-N-acetylglucosamine pyrophosphorylase / glucosamine-1-phosphate N-acetyltransferase: STMMW_38471.
(4) N-Acetyl-alpha-D-glucosamine 1-phosphate <=> UDP-N-acetyl-alpha-D-glucosamine. UTP + N-Acetyl-alpha-D-glucosamine 1-phosphate <=> Diphosphate + UDP-N-acetyl-alpha-D-glucosamine (R00416, EC 2.7.7.23). Catalysed by bifunctional UDP-N-acetylglucosamine pyrophosphorylase / glucosamine-1-phosphate N-acetyltransferase: STMMW_38471.
(5) UDP-N-acetyl-alpha-D-glucosamine <=> UDP-N-acetyl-3-(1-carboxyvinyl)-D-glucosamine. Phosphoenolpyruvate + UDP-N-acetyl-alpha-D-glucosamine <=> UDP-N-acetyl-3-(1-carboxyvinyl)-D-glucosamine + Orthophosphate (R00660, EC 2.5.1.7). Catalysed by UDP-N-acetylglucosamine 1-carboxyvinyltransferase: STMMW_33061.
(6) UDP-N-acetyl-3-(1-carboxyvinyl)-D-glucosamine <=> UDP-N-acetylmuramate. UDP-N-acetylmuramate + NAD+ <=> UDP-N-acetyl-3-(1-carboxyvinyl)-D-glucosamine + NADH + H+ (R03191, EC 1.3.1.98). Catalysed by UDP-N-acetylmuramate dehydrogenase: STMMW_40961. Alternatively: UDP-N-acetylmuramate + NADP+ <=> UDP-N-acetyl-3-(1-carboxyvinyl)-D-glucosamine + NADPH + H+ (R03192, EC 1.3.1.98). Catalysed by UDP-N-acetylmuramate dehydrogenase: STMMW_40961.

[Methylcitrate cycle (module M00982, complete in this genome)]
(1) Oxaloacetate + Propanoyl-CoA <=> 2-Methylcitrate. 2-Methylcitrate + CoA <=> Propanoyl-CoA + Oxaloacetate + H2O (R00931, EC 2.3.3.5). Catalysed by 2-methylcitrate synthase: STMMW_04391.
(2) 2-Methylcitrate <=> 2-Methyl-trans-aconitate. Reaction R11263.
(3) 2-Methyl-trans-aconitate <=> (Z)-But-2-ene-1,2,3-tricarboxylate. Reaction R11264.
* Alternative to steps 2-3: 2-Methylcitrate <=> (Z)-But-2-ene-1,2,3-tricarboxylate. 2-Methylcitrate <=> (Z)-But-2-ene-1,2,3-tricarboxylate + H2O (R04424, EC 4.2.1.79). Catalysed by 2-methylcitrate dehydratase: STMMW_04401.
(4) (Z)-But-2-ene-1,2,3-tricarboxylate <=> (2S,3R)-3-Hydroxybutane-1,2,3-tricarboxylate. (2S,3R)-3-Hydroxybutane-1,2,3-tricarboxylate <=> (Z)-But-2-ene-1,2,3-tricarboxylate + H2O (R04425, EC 4.2.1.99). Catalysed by aconitate hydratase 2 / 2-methylisocitrate dehydratase: STMMW_01641.
(5) (2S,3R)-3-Hydroxybutane-1,2,3-tricarboxylate <=> Succinate. (2S,3R)-3-Hydroxybutane-1,2,3-tricarboxylate <=> Pyruvate + Succinate (R00409, EC 4.1.3.30). Catalysed by isocitrate/methylisocitrate lyase: STMMW_41331; methylisocitrate lyase: STMMW_04381.
(6) Succinate <=> Fumarate. Quinone + Succinate <=> Hydroquinone + Fumarate (R02164, EC 1.3.5.1). Catalysed by succinate dehydrogenase flavoprotein subunit: STMMW_07911; succinate dehydrogenase iron-sulfur subunit: STMMW_07921; succinate dehydrogenase membrane anchor subunit: STMMW_07901; succinate dehydrogenase flavoprotein subunit: STMMW_42911; succinate dehydrogenase iron-sulfur subunit: STMMW_42901.
(7) Fumarate <=> (S)-Malate. (S)-Malate <=> Fumarate + H2O (R01082, EC 4.2.1.2). Catalysed by fumarate hydratase D: STMMW_13931; fumarate hydratase, class I: STMMW_14691, STMMW_42511; fumarate hydratase subunit alpha: STMMW_08141; fumarate hydratase subunit beta: STMMW_08131; fumarate hydratase, class II: STMMW_14701.
(8) (S)-Malate <=> Oxaloacetate. (S)-Malate + NAD+ <=> Oxaloacetate + NADH + H+ (R00342, EC 1.1.1.37). Catalysed by malate dehydrogenase: STMMW_33571.

[Tryptophan biosynthesis, chorismate => tryptophan (module M00023, complete in this genome)]
(1) Chorismate <=> Anthranilate. Chorismate + Ammonia <=> Anthranilate + Pyruvate + H2O (R00985, EC 4.1.3.27). Catalysed by anthranilate synthase component I: STMMW_17181; anthranilate synthase/phosphoribosyltransferase: STMMW_17191. Alternatively: Chorismate + L-Glutamine <=> Anthranilate + Pyruvate + L-Glutamate (R00986, EC 4.1.3.27). Catalysed by anthranilate synthase component I: STMMW_17181; anthranilate synthase/phosphoribosyltransferase: STMMW_17191.
(2) Anthranilate <=> N-(5-Phospho-D-ribosyl)anthranilate. N-(5-Phospho-D-ribosyl)anthranilate + Diphosphate <=> Anthranilate + 5-Phospho-alpha-D-ribose 1-diphosphate (R01073, EC 2.4.2.18). Catalysed by anthranilate synthase/phosphoribosyltransferase: STMMW_17191.
(3) N-(5-Phospho-D-ribosyl)anthranilate <=> 1-(2-Carboxyphenylamino)-1-deoxy-D-ribulose 5-phosphate (R03509, EC 5.3.1.24). Catalysed by indole-3-glycerol phosphate synthase / phosphoribosylanthranilate isomerase: STMMW_17201.
(4) 1-(2-Carboxyphenylamino)-1-deoxy-D-ribulose 5-phosphate <=> Indoleglycerol phosphate. 1-(2-Carboxyphenylamino)-1-deoxy-D-ribulose 5-phosphate <=> Indoleglycerol phosphate + CO2 + H2O (R03508, EC 4.1.1.48). Catalysed by indole-3-glycerol phosphate synthase / phosphoribosylanthranilate isomerase: STMMW_17201.
(5) Indoleglycerol phosphate <=> L-Tryptophan. L-Serine + Indoleglycerol phosphate <=> L-Tryptophan + D-Glyceraldehyde 3-phosphate + H2O (R02722, EC 4.2.1.20). Catalysed by tryptophan synthase alpha chain: STMMW_17221; tryptophan synthase beta chain: STMMW_17211.

[Glyoxylate cycle (module M00012, complete in this genome)]
(1) Acetyl-CoA + Oxaloacetate <=> Citrate. Reaction R00351 (STMMW_07871, STMMW_04391), as in step 1 of module M00010.
(2) Citrate <=> cis-Aconitate. Reaction R01325 (STMMW_17071, STMMW_01641), as in step 2 of module M00010.
(3) cis-Aconitate <=> Isocitrate. Reaction R01900 (STMMW_17071, STMMW_01641), as in step 2 of module M00010.
(4) Isocitrate <=> Glyoxylate. Isocitrate <=> Succinate + Glyoxylate (R00479, EC 4.1.3.1). Catalysed by isocitrate/methylisocitrate lyase: STMMW_41331.
(5) Acetyl-CoA + Glyoxylate <=> (S)-Malate. (S)-Malate + CoA <=> Acetyl-CoA + H2O + Glyoxylate (R00472, EC 2.3.3.9). Catalysed by malate synthase: STMMW_41321.
(6) (S)-Malate <=> Oxaloacetate. Reaction R00342 (STMMW_33571), as in step 8 of module M00982.

[Trehalose biosynthesis, D-glucose-1P => trehalose (module M00565, complete in this genome)]
(1) D-Glucose 1-phosphate <=> ADP-glucose. ATP + D-Glucose 1-phosphate <=> Diphosphate + ADP-glucose (R00948, EC 2.7.7.27). Catalysed by glucose-1-phosphate adenylyltransferase: STMMW_35251.
(2) ADP-glucose <=> Amylose. ADP-glucose + Amylose <=> ADP + Amylose (R02421, EC 2.4.1.21). Catalysed by starch synthase: STMMW_35241.
(3) Amylose <=> Starch (R02110, EC 2.4.1.18). Catalysed by 1,4-alpha-glucan branching enzyme: STMMW_35271.
(4) Starch <=> Maltodextrin. Starch + n H2O <=> (n+1) Maltodextrin (R11261, EC 3.2.1.68). Catalysed by isoamylase: STMMW_15531.
(5) Maltodextrin <=> 1-alpha-D-[(1->4)-alpha-D-Glucosyl](n-1)-alpha-D-glucopyranoside (R01824, EC 5.4.99.15). Catalysed by (1->4)-alpha-D-glucan 1-alpha-D-glucosylmutase: STMMW_15541.
(6) 1-alpha-D-[(1->4)-alpha-D-Glucosyl](n-1)-alpha-D-glucopyranoside <=> alpha,alpha-Trehalose. 1-alpha-D-[(1->4)-alpha-D-Glucosyl](n-1)-alpha-D-glucopyranoside + H2O <=> alpha,alpha-Trehalose + Maltodextrin (R11256, EC 3.2.1.141). Catalysed by maltooligosyltrehalose trehalohydrolase: STMMW_15551.

[Pyrimidine deoxyribonucleotide biosynthesis, UDP => dTTP (module M00938, complete in this genome)]
(1) UDP <=> dUDP. Reaction R02018 (STMMW_23011, STMMW_27741, STMMW_23021, STMMW_27751), as in step 7 of module M00053.
(2) dUDP <=> dUTP. Reaction R02331 (STMMW_25431), as in step 8 of module M00053.
(3) dUTP <=> dUMP. dUTP + H2O <=> dUMP + Diphosphate (R02100, EC 3.6.1.23). Catalysed by dUTP diphosphatase: STMMW_37201.
(4) dUMP <=> dTMP. dUMP + 5,10-Methylenetetrahydrofolate <=> Dihydrofolate + dTMP (R02101, EC 2.1.1.45). Catalysed by thymidylate synthase: STMMW_29621.
(5) dTMP <=> dTDP. ATP + dTMP <=> ADP + dTDP (R02094, EC 2.7.4.9). Catalysed by dTMP kinase: STMMW_12091.
(6) dTDP <=> dTTP. ATP + dTDP <=> ADP + dTTP (R02093, EC 2.7.4.6). Catalysed by nucleoside-diphosphate kinase: STMMW_25431.

[Ornithine biosynthesis, glutamate => ornithine (module M00028, complete in this genome)]
(1) L-Glutamate <=> N-Acetyl-L-glutamate. Acetyl-CoA + L-Glutamate <=> CoA + N-Acetyl-L-glutamate (R00259, EC 2.3.1.1). Catalysed by amino-acid N-acetyltransferase: STMMW_29531.
(2) N-Acetyl-L-glutamate <=> N-Acetyl-L-glutamate 5-phosphate. ATP + N-Acetyl-L-glutamate <=> ADP + N-Acetyl-L-glutamate 5-phosphate (R02649, EC 2.7.2.8). Catalysed by acetylglutamate kinase: STMMW_40871.
(3) N-Acetyl-L-glutamate 5-phosphate <=> N-Acetyl-L-glutamate 5-semialdehyde. N-Acetyl-L-glutamate 5-semialdehyde + Orthophosphate + NADP+ <=> N-Acetyl-L-glutamate 5-phosphate + NADPH + H+ (R03443, EC 1.2.1.38). Catalysed by N-acetyl-gamma-glutamyl-phosphate reductase: STMMW_40861.
(4) N-Acetyl-L-glutamate 5-semialdehyde <=> N-Acetylornithine. N-Acetylornithine + 2-Oxoglutarate <=> N-Acetyl-L-glutamate 5-semialdehyde + L-Glutamate (R02283, EC 2.6.1.11). Catalysed by acetylornithine/N-succinyldiaminopimelate aminotransferase: STMMW_34591.
(5) N-Acetylornithine <=> L-Ornithine. N-Acetylornithine + H2O <=> Acetate + L-Ornithine (R00669, EC 3.5.1.16). Catalysed by acetylornithine deacetylase: STMMW_40851.

[Guanine ribonucleotide biosynthesis, IMP => GDP,GTP (module M00050, complete in this genome)]
(1) IMP <=> Xanthosine 5'-phosphate. IMP + NAD+ + H2O <=> Xanthosine 5'-phosphate + NADH + H+ (R01130, EC 1.1.1.205). Catalysed by IMP dehydrogenase: STMMW_25281.
(2) Xanthosine 5'-phosphate <=> GMP. ATP + Xanthosine 5'-phosphate + Ammonia <=> AMP + Diphosphate + GMP (R01230, EC 6.3.5.2). Catalysed by GMP synthase (glutamine-hydrolysing): STMMW_24561, STMMW_25271. Alternatively: ATP + Xanthosine 5'-phosphate + L-Glutamine + H2O <=> AMP + Diphosphate + GMP + L-Glutamate (R01231, EC 6.3.5.2). Catalysed by GMP synthase (glutamine-hydrolysing): STMMW_24561, STMMW_25271.
(3) GMP <=> GDP. ATP + GMP <=> ADP + GDP (R00332, EC 2.7.4.8). Catalysed by guanylate kinase: STMMW_37291.
(4) GDP <=> GTP. ATP + GDP <=> ADP + GTP (R00330, EC 2.7.4.6). Catalysed by nucleoside-diphosphate kinase: STMMW_25431.

[Pyrimidine ribonucleotide biosynthesis, UMP => UDP/UTP,CDP/CTP (module M00052, complete in this genome)]
(1) UMP <=> UDP. ATP + UMP <=> ADP + UDP (R00158, EC 2.7.4.22). Catalysed by uridylate kinase: STMMW_02241.
(2) UDP <=> UTP. ATP + UDP <=> ADP + UTP (R00156, EC 2.7.4.6). Catalysed by nucleoside-diphosphate kinase: STMMW_25431.
(3) UTP <=> CTP. ATP + UTP + Ammonia <=> ADP + Orthophosphate + CTP (R00571, EC 6.3.4.2). Catalysed by CTP synthase: STMMW_29161. Alternatively: ATP + UTP + L-Glutamine + H2O <=> ADP + Orthophosphate + CTP + L-Glutamate (R00573, EC 6.3.4.2). Catalysed by CTP synthase: STMMW_29161.
(4) CTP <=> CDP. ATP + CDP <=> ADP + CTP (R00570, EC 2.7.4.6). Catalysed by nucleoside-diphosphate kinase: STMMW_25431.

[Glucuronate degradation, glucuronate => pyruvate + glyceraldehyde-3P (module M00061, complete in this genome)]
(1) D-Glucuronate <=> D-Fructuronate (R01482, EC 5.3.1.12). Catalysed by glucuronate isomerase: STMMW_30971.
(2) D-Fructuronate <=> D-Mannonate. D-Mannonate + NAD+ <=> D-Fructuronate + NADH + H+ (R02454, EC 1.1.1.57). Catalysed by fructuronate reductase: STMMW_15081, STMMW_30961.
(3) D-Mannonate <=> 2-Dehydro-3-deoxy-D-gluconate. D-Mannonate <=> 2-Dehydro-3-deoxy-D-gluconate + H2O (R05606, EC 4.2.1.8). Catalysed by mannonate dehydratase: STMMW_30951; mannonate dehydratase: STMMW_15051.
(4) 2-Dehydro-3-deoxy-D-gluconate <=> 2-Dehydro-3-deoxy-6-phospho-D-gluconate. ATP + 2-Dehydro-3-deoxy-D-gluconate <=> ADP + 2-Dehydro-3-deoxy-6-phospho-D-gluconate (R01541, EC 2.7.1.45). Catalysed by 2-dehydro-3-deoxygluconokinase: STMMW_36011.
(5) 2-Dehydro-3-deoxy-6-phospho-D-gluconate <=> Pyruvate + D-Glyceraldehyde 3-phosphate. 2-Dehydro-3-deoxy-6-phospho-D-gluconate <=> D-Glyceraldehyde 3-phosphate + Pyruvate (R05605, EC 4.1.2.14). Catalysed by 2-dehydro-3-deoxyphosphogluconate aldolase / (4S)-4-hydroxy-2-oxoglutarate aldolase: STMMW_18651; 2-dehydro-3-deoxy-phosphogluconate aldolase: STMMW_37561.

[Citrate cycle, second carbon oxidation, 2-oxoglutarate => oxaloacetate (module M00011, complete in this genome)]
(1) 2-Oxoglutarate + Enzyme N6-(lipoyl)lysine => [Dihydrolipoyllysine-residue succinyltransferase] S-succinyldihydrolipoyllysine. 2-Oxoglutarate + Thiamin diphosphate <=> 3-Carboxy-1-hydroxypropyl-ThPP + CO2 (R00621, EC 1.2.4.2). Catalysed by 2-oxoglutarate dehydrogenase E1 component: STMMW_07931. Then: 3-Carboxy-1-hydroxypropyl-ThPP + Enzyme N6-(lipoyl)lysine <=> [Dihydrolipoyllysine-residue succinyltransferase] S-succinyldihydrolipoyllysine + Thiamin diphosphate (R03316, EC 1.2.4.2). Catalysed by 2-oxoglutarate dehydrogenase E1 component: STMMW_07931. Alternatively: 2-Oxoglutarate + Enzyme N6-(lipoyl)lysine <=> [Dihydrolipoyllysine-residue succinyltransferase] S-succinyldihydrolipoyllysine + CO2 (R01700, EC 1.2.4.2). Catalysed by 2-oxoglutarate dehydrogenase E1 component: STMMW_07931.
(2) [Dihydrolipoyllysine-residue succinyltransferase] S-succinyldihydrolipoyllysine => Succinyl-CoA + Enzyme N6-(dihydrolipoyl)lysine. Succinyl-CoA + Enzyme N6-(dihydrolipoyl)lysine <=> CoA + [Dihydrolipoyllysine-residue succinyltransferase] S-succinyldihydrolipoyllysine (R02570, EC 2.3.1.61). Catalysed by 2-oxoglutarate dehydrogenase E2 component (dihydrolipoamide succinyltransferase): STMMW_07941.
(3) Enzyme N6-(dihydrolipoyl)lysine <=> Enzyme N6-(lipoyl)lysine. Enzyme N6-(dihydrolipoyl)lysine + NAD+ <=> Enzyme N6-(lipoyl)lysine + NADH + H+ (R07618, EC 1.8.1.4). Catalysed by dihydrolipoyl dehydrogenase: STMMW_01601.
(4) Succinyl-CoA <=> Succinate. ATP + Succinate + CoA <=> ADP + Orthophosphate + Succinyl-CoA (R00405, EC 6.2.1.5). Catalysed by succinyl-CoA synthetase alpha subunit: STMMW_07961; succinyl-CoA synthetase beta subunit: STMMW_07951.
(5) Succinate <=> Fumarate. Reaction R02164 (STMMW_07911, STMMW_07921, STMMW_07901, STMMW_42911, STMMW_42901), as in step 6 of module M00982.
(6) Fumarate <=> (S)-Malate. Reaction R01082 (STMMW_13931, STMMW_14691, STMMW_42511, STMMW_08141, STMMW_08131, STMMW_14701), as in step 7 of module M00982.
(7) (S)-Malate <=> Oxaloacetate. Reaction R00342 (STMMW_33571), as in step 8 of module M00982.

[NAD biosynthesis, aspartate => quinolinate => NAD (module M00115, complete in this genome)]
(1) L-Aspartate <=> Iminoaspartate. L-Aspartate + Oxygen <=> Iminoaspartate + Hydrogen peroxide (R00481, EC 1.4.3.16). Catalysed by L-aspartate oxidase: STMMW_26611.
(2) Iminoaspartate <=> Quinolinate. Quinolinate + 2 H2O + Orthophosphate <=> Iminoaspartate + Glycerone phosphate (R04292, EC 2.5.1.72). Catalysed by quinolinate synthase: STMMW_08081.
(3) Quinolinate <=> Nicotinate D-ribonucleotide. Nicotinate D-ribonucleotide + Diphosphate + CO2 <=> Quinolinate + 5-Phospho-alpha-D-ribose 1-diphosphate (R03348, EC 2.4.2.19). Catalysed by nicotinate-nucleotide pyrophosphorylase (carboxylating): STMMW_01511.
(4) Nicotinate D-ribonucleotide <=> Deamino-NAD+. ATP + Nicotinate D-ribonucleotide <=> Diphosphate + Deamino-NAD+ (R03005, EC 2.7.7.1, 2.7.7.18). Catalysed by nicotinate-nucleotide adenylyltransferase: STMMW_07101; HTH-type transcriptional regulator, transcriptional repressor of NAD biosynthesis genes: STMMW_45231.
(5) Deamino-NAD+ <=> NAD+. ATP + Deamino-NAD+ + Ammonia <=> AMP + Diphosphate + NAD+ (R00189, EC 6.3.1.5). Catalysed by NAD+ synthase: STMMW_13171.

[Pantothenate biosynthesis, valine/L-aspartate => pantothenate (module M00119, complete in this genome)]
(1) L-Valine <=> 3-Methyl-2-oxobutanoic acid. Reaction R01214 (STMMW_38781), as in step 5 of module M00019.
(2) 3-Methyl-2-oxobutanoic acid <=> 2-Dehydropantoate. 5,10-Methylenetetrahydrofolate + 3-Methyl-2-oxobutanoic acid + H2O <=> Tetrahydrofolate + 2-Dehydropantoate (R01226, EC 2.1.2.11). Catalysed by 3-methyl-2-oxobutanoate hydroxymethyltransferase: STMMW_01881.
(3) 2-Dehydropantoate <=> (R)-Pantoate. (R)-Pantoate + NADP+ <=> 2-Dehydropantoate + NADPH + H+ (R02472, EC 1.1.1.169). Catalysed by 2-dehydropantoate 2-reductase: STMMW_05041, STMMW_25891.
(4) New starting compound: L-Aspartate <=> beta-Alanine. L-Aspartate <=> beta-Alanine + CO2 (R00489, EC 4.1.1.11). Catalysed by aspartate 1-decarboxylase: STMMW_01861.
(5) (R)-Pantoate + beta-Alanine <=> Pantothenate. ATP + (R)-Pantoate + beta-Alanine <=> AMP + Diphosphate + Pantothenate (R02473, EC 6.3.2.1). Catalysed by pantoate--beta-alanine ligase: STMMW_01871.

[Coenzyme A biosynthesis, pantothenate => CoA (module M00120, complete in this genome)]
(1) Pantothenate <=> D-4'-Phosphopantothenate. ATP + Pantothenate <=> ADP + D-4'-Phosphopantothenate (R03018, EC 2.7.1.33). Catalysed by type I pantothenate kinase: STMMW_40981.
